5'-deoxyadenosine degradation II in an organism or community that the file does not name
Subsystem of bin_015 (David-Lee86/min-com-choc), a genome-scale metabolic model of an organism or community that the file does not name. It holds 4 reactions and 2 genes.

1. 5'-deoxyadenosine nuclosidase
   5'-deoxyadenosine + H2O -> 5-deoxy-D-ribose + adenine  (cytosol)
   Genes: bin_015_contig6_75715_76497_+

2. RXN-21317
   ATP + 5-deoxy-D-ribose -> ADP + 5-deoxy-α-D-ribose 1-phosphate + H+  (cytosol)

3. RXN-21315
   5-deoxy-α-D-ribose 1-phosphate <-> 5-deoxy-D-ribulose 1-phosphate  (cytosol)
   Genes: bin_015_contig26_5601_6698_-

4. RXN-21316
   5-deoxy-D-ribulose 1-phosphate <-> glycerone phosphate + acetaldehyde  (cytosol)

Genes: bin_015_contig26_5601_6698_-, bin_015_contig6_75715_76497_+